One subsystem of AGORA2 Salmonella enterica subsp enterica serovar Agona str 57 A 08, a genome-scale metabolic model of Salmonella enterica subsp enterica serovar Agona str 57 A 08, version 2.01: 16 reactions and 20 genes.

reaction | equation | compartment | EC | gene rule | PMID
1,4-beta-D-Glucan glucohydrolase | cellobiose + H2O -> 2 D-glucose | cytosol | 3.2.1.21 | WP_006892188.1 or SA57_RS13225 | -
beta-glucosidase (methyl-alpha-D-glucoside) | H2O + alpha-Methyl-D-glucoside <-> D-glucose + methanol | cytosol | 3.2.1.21 | SA57_RS13225 or WP_006892188.1 | -
beta-glucosidase | H2O + beta-Methylglucoside <-> D-glucose + methanol | cytosol | 3.2.1.21 | SA57_RS13225 or WP_006892188.1 | -
Sucrose:sucrose 1F-beta-D-fructosyltransferase | 2 Sucrose <-> 1F-beta-D-Fructosylsucrose + D-glucose | cytosol | - | SA57_RS06320 or WP_000191407.1 | -
beta-glucoside kinase, cellobiose kinase | ATP + cellobiose -> 6-Phospho-beta-D-glucosyl-(1,4)-D-glucose + ADP + H+ | cytosol | - | SA57_RS09430 or WP_001257320.1 | -
glycogen synthase (ADPGlc) | ADP alpha-D-glucoside(2-) -> ADP + Glycogen + H+ | cytosol | 2.4.1.21 | SA57_RS09820 | -
Alpha-Glucosidase | H2O + Maltose -> 2 D-glucose | cytosol | 3.2.1.20 | SA57_RS12380 | -
maltose-6-phosphate hydrolase | H2O + Maltose 6-phosphate -> D-Glucose 6-phosphate + D-glucose | cytosol | 3.2.1.122 | - | -
alpha,alpha-trehalose-phosphate synthase (UDP-forming) | D-Glucose 6-phosphate + UDPglucose -> H+ + alpha,alpha-Trehalose 6-phosphate + UDP | cytosol | 2.4.1.15 | SA57_RS22490 | -
trehalose-6-phosphate hydrolase | H2O + alpha,alpha-Trehalose 6-phosphate -> D-Glucose 6-phosphate + D-glucose | cytosol | 3.2.1.93 | SA57_RS00725 | -
trehalose-phosphatase | H2O + alpha,alpha-Trehalose 6-phosphate -> phosphate + Trehalose | cytosol | 3.1.3.12 | SA57_RS22495 | -
Alpha, Alpha-Trehalase | H2O + Trehalose -> 2 D-glucose | cytosol | 3.2.1.28 | (SA57_RS19585 or WP_000934254.1) or SA57_RS05465 | -
maltose O-acetyltransferase | Acetyl-CoA + Maltose <-> Acetyl-maltose + CoA | cytosol | 2.3.1.79 | SA57_RS12035 or WP_001278793.1 | -
UDPglucose Pyrophosphohydrolase | H2O + UDPglucose -> D-Glucose 1-phosphate + 2 H+ + UMP | cytosol | 3.6.1.45, 3.6.1.8, 3.6.1.9 | SA57_RS11925 | -
3 phospho D glyceroyl phosphate alpha D glucose 1 phosphate 6 phosphotransferase | 3-Phospho-D-glyceroyl phosphate + D-Glucose 1-phosphate <-> 3-Phospho-D-glycerate + Alpha-D-Glucose 1,6-bisphosphate | cytosol | - | SA57_RS16685 | -
Glucose-1-phosphate cytidylyltransferase (EC 2.7.7.33) | CTP + D-Glucose 1-phosphate + H+ <-> CDPglucose + Diphosphate | cytosol | 2.7.7.33 | WP_000648785.1 or SA57_RS21990 | -

Genes: WP_006892188.1, SA57_RS13225, SA57_RS09430, WP_001257320.1, SA57_RS16685, WP_000648785.1, SA57_RS21990, SA57_RS09820, SA57_RS12380, SA57_RS12035, WP_001278793.1, SA57_RS06320, WP_000191407.1, SA57_RS00725, SA57_RS22495, SA57_RS22490, SA57_RS19585, WP_000934254.1, SA57_RS05465, SA57_RS11925

Subsystem: Starch and sucrose metabolism